One subsystem of SRR9206389.asm1 (Gibbons-Lab/2021_microbiome_course_data), a genome-scale metabolic model of an organism or community that the file does not name: 41 reactions and 9 genes.
The model file names no subsystems; reactions are grouped by the subsystem or pathway that their identifiers have in BiGG, VMH, KEGG or MetaCyc, so a group may be only a fragment of its pathway.

reaction | equation | compartment | EC | gene rule | PMID
1,4-alpha-D-glucan transport via diffusion (extracellular to periplasm) irreversible | 1,4-alpha-D-glucan [extracellular space] => 1,4-alpha-D-glucan [periplasm] | several | 2.4.1.161 | - | -
2 5 diketo D gluconate transport via diffusion  extracellular to periplasm | 2,5-diketo-D-gluconate [extracellular space] <=> 2,5-diketo-D-gluconate [periplasm] | several | - | - | -
Ketogluconate transport via diffusion  extracellular to periplasm | 2-Dehydro-D-gluconate [extracellular space] <=> 2-Dehydro-D-gluconate [periplasm] | several | - | - | -
3-methylbutanoic acid transport via diffusion (extracellular to periplasm) | 3-Methylbutanoic acid [extracellular space] <=> 3-Methylbutanoic acid [periplasm] | several | - | - | -
Protocatechuate outher membrane transport | 3,4-Dihydroxybenzoate [extracellular space] <=> 3,4-Dihydroxybenzoate [periplasm] | several | - | - | -
4 Oxopentanoate transport via diffusion | 4 Oxopentanoate [extracellular space] <=> 4 Oxopentanoate [periplasm] | several | - | - | -
Ampicilin transport  extracellular | Ampicillin [extracellular space] <=> Ampicillin [periplasm] | several | - | - | -
L Carnosine transport via diffusion  extracellular to periplasm | L-Carnosine [extracellular space] <=> L-Carnosine [periplasm] | several | - | - | -
Chloramphenicol transport via TolC system | Chloramphenicol [periplasm] + H+ [periplasm] => Chloramphenicol [extracellular space] + H+ [cytosol] | several | - | k141_72_8 or (k141_40_44 and k141_67_155) or (k141_67_154 and k141_67_155 and k141_69_138) | -
Co transport via diffusion (extracellular to periplasm) | Carbon monoxide [extracellular space] <=> Carbon monoxide [periplasm] | several | - | none (spontaneous) | -
Doxorubicin transport via TolC system | Doxorubicin [periplasm] + H+ [periplasm] => Doxorubicin [extracellular space] + H+ [cytosol] | several | - | k141_40_44 and k141_67_155 | -
Ferric-dicitrate transport via ton system (extracellular) | Fe(III)dicitrate [extracellular space] + H+ [periplasm] => Fe(III)dicitrate [periplasm] + H+ [cytosol] | several | - | k141_35_62 | -
Fe-enterobactin transport via ton system (extracellular) | Fe-enterobactin [extracellular space] + H+ [periplasm] => Fe-enterobactin [periplasm] + H+ [cytosol] | several | - | k141_38_37 or k141_58_148 | -
Fusidic acid transport via TolC system | Fusidic acid [periplasm] + H+ [periplasm] => Fusidic acid [extracellular space] + H+ [cytosol] | several | - | k141_40_44 and k141_67_155 | -
Heptanoate transport via diffusion  extracellular to periplasm | Heptanoate [extracellular space] => Heptanoate [periplasm] | several | - | - | -
MaltoseMaltotriose transport via diffusion (extracellular to periplasm) irreversible | Maltose [extracellular space] => Maltose [periplasm] | several | - | - | -
Cytosine transport in via diffusion | 5-Methylcytosine [extracellular space] <=> 5-Methylcytosine [periplasm] | several | - | - | -
1-O-methyl-Beta-D-glucuronate via diffusion (extracellular) | 1-O-methyl-Beta-D-glucuronate [extracellular space] <=> 1-O-methyl-Beta-D-glucuronate [periplasm] | several | - | - | -
M xylene  outer membrane porin transport | M-Xylene [extracellular space] <=> M-Xylene [periplasm] | several | - | - | -
Nitrogen exchange, diffusion (extra-organism to periplasm) | Nitrogen [extracellular space] <=> Nitrogen [periplasm] | several | - | - | -
Phenylethanol transport difusion | Phenylethyl alcohol [extracellular space] <=> Phenylethyl alcohol [periplasm] | several | - | - | -
7 Phenylheptanoic acid transport via diffusion  extracellular to periplasm | 7 Phenylheptanoic acid [extracellular space] => 7 Phenylheptanoic acid [periplasm] | several | - | - | -
6 Phenylhexanoic transport via diffusion  extracellular to periplasm | 6 Phenylhexanoic acid [extracellular space] => 6 Phenylhexanoic acid [periplasm] | several | - | - | -
8 Phenyloctanoic acid transport via diffusion  extracellular to periplasm | 8 Phenyloctanoic acid [extracellular space] => 8 Phenyloctanoic acid [periplasm] | several | - | - | -
5 Phenylvaleric acid transport via diffusion  extracellular to periplasm | 5 phenylvaleric acid [extracellular space] => 5 phenylvaleric acid [periplasm] | several | - | - | -
Pentanoate transport via diffusion (extracellular to periplasm) | Pentanoate [extracellular space] <=> Pentanoate [periplasm] | several | - | - | -
P xylene  outer membrane porin transport | P-methyltoluene [extracellular space] <=> P-methyltoluene [periplasm] | several | - | - | -
R 3 Hydroxy acid transport diffusion C70  extracellular to periplasm | 3 hydroxyheptanoic acid [periplasm] <=> 3 hydroxyheptanoic acid [extracellular space] | several | - | - | -
R 3 Hydroxyphenyl acid transport diffusion C50  extracellularperiplasm | 3 Hydroxy 5 phenylpentanoic acic [periplasm] <=> 3 Hydroxy 5 phenylpentanoic acic [extracellular space] | several | - | - | -
R 3 Hydroxyphenyl acid transport diffusion C60  extracellularperiplasm | 3 Hydroxy 6 phenylhexanoic acid [periplasm] <=> 3 Hydroxy 6 phenylhexanoic acid [extracellular space] | several | - | - | -
R 3 Hydroxyphenyl acid transport diffusion C70  extracellularperiplasm | 3 Hydroxy 7 phenylheptanoic acid [periplasm] <=> 3 Hydroxy 7 phenylheptanoic acid [extracellular space] | several | - | - | -
R 3 Hydroxyphenyl acid transport diffusion C80  extracellularperiplasm | 3 Hydroxy 8 phenyloctanoic acid [periplasm] <=> 3 Hydroxy 8 phenyloctanoic acid [extracellular space] | several | - | - | -
Salmochelin S4 Fe III transport via ton system extracellular | H+ [periplasm] + Salmochelin-S4-Fe-III [extracellular space] => H+ [cytosol] + Salmochelin-S4-Fe-III [periplasm] | several | - | k141_38_37 or k141_58_148 | -
Siroheme ton dependend transport system  extracellular to periplasm | H+ [periplasm] + Siroheme [extracellular space] => H+ [cytosol] + Siroheme [periplasm] | several | - | k141_87_56 | -
Trinitrotoluene transport via diffusion  extracellular to periplasm  irreversible | 2 4 6 Trinitrotoluene [extracellular space] => 2 4 6 Trinitrotoluene [periplasm] | several | - | - | -
Toluene  outer membrane porin transport | Toluene [extracellular space] <=> Toluene [periplasm] | several | - | - | -
Tetracycline transport via TolC system | H+ [periplasm] + Tetracycline [periplasm] => H+ [cytosol] + Tetracycline [extracellular space] | several | - | k141_72_8 or (k141_40_44 and k141_67_155) or (k141_67_154 and k141_67_155 and k141_69_138) | -
Novobiocin transport via diffusion (extracellular to periplasm) | Novobiocin [extracellular space] <=> Novobiocin [periplasm] | several | - | none (spontaneous) | -
Novobiocin transport via TolC system | H+ [periplasm] + Novobiocin [periplasm] => H+ [cytosol] + Novobiocin [extracellular space] | several | - | k141_40_44 and k141_67_155 | -
Protoheme transport irreversible out via diffusion (periplasm to extracellular) | Protoheme [periplasm] => Protoheme [extracellular space] | several | - | - | -
Heme ton dependend transport system  extracellular to periplasm | H+ [periplasm] + Protoheme [extracellular space] => H+ [cytosol] + Protoheme [periplasm] | several | - | k141_87_56 | -

Genes: k141_72_8, k141_40_44, k141_67_155, k141_67_154, k141_69_138, k141_35_62, k141_38_37, k141_58_148, k141_87_56

Subsystem: Transport, Outer Membrane